Pathway: Glycolysis / Gluconeogenesis - Chlorobium phaeobacteroides DSM 266
KEGG pathway cph00010
Organism: Chlorobium phaeobacteroides DSM 266 (Prokaryotes > Bacteria > Chlorobiota > Chlorobium)
The steps and any description are KEGG's general ones. This genome's genes are matched to them by orthology.
Class: Metabolism > Carbohydrate metabolism

Glycolysis is the process of converting glucose into pyruvate and generating small amounts of ATP (energy) and NADH (reducing power). It is a central pathway that produces important precursor metabolites: six-carbon compounds of glucose-6P and fructose-6P and three-carbon compounds of glycerone-P, glyceraldehyde-3P, glycerate-3P, phosphoenolpyruvate, and pyruvate. Acetyl-CoA, another important precursor metabolite, is produced by oxidative decarboxylation of pyruvate. When the enzyme genes of this pathway are examined in completely sequenced genomes, the reaction steps of three-carbon compounds from glycerone-P to pyruvate form a conserved core module, which is found in almost all organisms and which sometimes contains operon structures in bacterial genomes. Gluconeogenesis is a synthesis pathway of glucose from noncarbohydrate precursors. It is essentially a reversal of glycolysis with minor variations of alternative paths.

Gluconeogenesis, oxaloacetate => fructose-6P (module M00003, complete in this genome):
1. Oxaloacetate => Phosphoenolpyruvate. GTP + Oxaloacetate <=> GDP + Phosphoenolpyruvate + CO2 (R00431, EC 4.1.1.32). Catalysed by phosphoenolpyruvate carboxykinase (GTP): Cpha266_0051. Alternatively: ITP + Oxaloacetate <=> IDP + Phosphoenolpyruvate + CO2 (R00726, EC 4.1.1.32). Catalysed by phosphoenolpyruvate carboxykinase (GTP): Cpha266_0051.
2. Phosphoenolpyruvate <=> 2-Phospho-D-glycerate. 2-Phospho-D-glycerate <=> Phosphoenolpyruvate + H2O (R00658, EC 4.2.1.11). Catalysed by enolase 1/2/3: Cpha266_0223.
3. 2-Phospho-D-glycerate <=> 3-Phospho-D-glycerate (R01518, EC 5.4.2.11). Catalysed by 2,3-bisphosphoglycerate-dependent phosphoglycerate mutase: Cpha266_0627.
4. 3-Phospho-D-glycerate <=> 3-Phospho-D-glyceroyl phosphate. ATP + 3-Phospho-D-glycerate <=> ADP + 3-Phospho-D-glyceroyl phosphate (R01512, EC 2.7.2.3). Catalysed by phosphoglycerate kinase: Cpha266_2734.
5. 3-Phospho-D-glyceroyl phosphate <=> D-Glyceraldehyde 3-phosphate. D-Glyceraldehyde 3-phosphate + Orthophosphate + NAD+ <=> 3-Phospho-D-glyceroyl phosphate + NADH + H+ (R01061, EC 1.2.1.12). Catalysed by glyceraldehyde 3-phosphate dehydrogenase (phosphorylating): Cpha266_1870.
6. D-Glyceraldehyde 3-phosphate <=> Glycerone phosphate (R01015, EC 5.3.1.1). Catalysed by triosephosphate isomerase (TIM): Cpha266_1852.
7. Glycerone phosphate + D-Glyceraldehyde 3-phosphate <=> D-Fructose 1,6-bisphosphate. D-Fructose 1,6-bisphosphate <=> Glycerone phosphate + D-Glyceraldehyde 3-phosphate (R01068, EC 4.1.2.13). Catalysed by fructose-bisphosphate aldolase, class II: Cpha266_1329.
8. D-Fructose 1,6-bisphosphate => D-Fructose 6-phosphate. D-Fructose 1,6-bisphosphate + H2O <=> D-Fructose 6-phosphate + Orthophosphate (R00762, EC 3.1.3.11). Catalysed by fructose-1,6-bisphosphatase I: Cpha266_0686.

Glycolysis (Embden-Meyerhof pathway), glucose => pyruvate (module M00001, partly present):
1. alpha-D-Glucose => alpha-D-Glucose 6-phosphate. ATP + alpha-D-Glucose <=> ADP + alpha-D-Glucose 6-phosphate (R01786, EC 2.7.1.2). Catalysed by glucokinase: Cpha266_2372.
2. alpha-D-Glucose 6-phosphate <=> D-Fructose 6-phosphate (R13199, EC 5.3.1.9). Catalysed by glucose-6-phosphate isomerase: Cpha266_1095.
3. D-Fructose 6-phosphate => D-Fructose 1,6-bisphosphate. ATP + D-Fructose 6-phosphate <=> ADP + D-Fructose 1,6-bisphosphate (R00756, EC 2.7.1.11). Catalysed by 6-phosphofructokinase 1: Cpha266_0589, Cpha266_2597.
4. D-Fructose 1,6-bisphosphate <=> Glycerone phosphate + D-Glyceraldehyde 3-phosphate. Reaction R01068 (Cpha266_1329), as in step 7 of module M00003.
5. Glycerone phosphate <=> D-Glyceraldehyde 3-phosphate. Reaction R01015 (Cpha266_1852), as in step 6 of module M00003.
6. D-Glyceraldehyde 3-phosphate <=> 3-Phospho-D-glyceroyl phosphate. Reaction R01061 (Cpha266_1870), as in step 5 of module M00003.
7. 3-Phospho-D-glyceroyl phosphate <=> 3-Phospho-D-glycerate. Reaction R01512 (Cpha266_2734), as in step 4 of module M00003.
8. 3-Phospho-D-glycerate <=> 2-Phospho-D-glycerate. Reaction R01518 (Cpha266_0627), as in step 3 of module M00003.
9. 2-Phospho-D-glycerate <=> Phosphoenolpyruvate. Reaction R00658 (Cpha266_0223), as in step 2 of module M00003.
10. Phosphoenolpyruvate => Pyruvate. Reaction R00200. No gene is listed for this step.

Further reactions:
- Pyruvate <=> Acetyl-CoA. 2 Reduced ferredoxin + Acetyl-CoA + CO2 + 2 H+ <=> 2 Oxidized ferredoxin + Pyruvate + CoA (R01196, EC 1.2.7.1, 1.2.7.11). Catalysed by 2-oxoglutarate/2-oxoacid ferredoxin oxidoreductase subunit alpha: Cpha266_0241; 2-oxoglutarate/2-oxoacid ferredoxin oxidoreductase subunit beta: Cpha266_0240; pyruvate-ferredoxin/flavodoxin oxidoreductase: Cpha266_0571.
- Enzyme N6-(dihydrolipoyl)lysine <=> Enzyme N6-(lipoyl)lysine. Enzyme N6-(dihydrolipoyl)lysine + NAD+ <=> Enzyme N6-(lipoyl)lysine + NADH + H+ (R07618, EC 1.8.1.4). Catalysed by dihydrolipoyl dehydrogenase: Cpha266_0726, Cpha266_1632.
- beta-D-Glucose => beta-D-Glucose 6-phosphate. ATP + beta-D-Glucose <=> ADP + beta-D-Glucose 6-phosphate (R01600, EC 2.7.1.2). Catalysed by glucokinase: Cpha266_2372.
- alpha-D-Glucose 6-phosphate <=> beta-D-Glucose 6-phosphate (R02739, EC 5.3.1.9). Catalysed by glucose-6-phosphate isomerase: Cpha266_1095.
- alpha-D-Glucose 6-phosphate <=> beta-D-Fructose 6-phosphate (R02740, EC 5.3.1.9). Catalysed by glucose-6-phosphate isomerase: Cpha266_1095.
- Pyruvate <=> Phosphoenolpyruvate. ATP + Pyruvate + Orthophosphate <=> AMP + Phosphoenolpyruvate + Diphosphate (R00206, EC 2.7.9.1). Catalysed by pyruvate, orthophosphate dikinase: Cpha266_0518.
- Acetaldehyde <=> Acetate. Acetaldehyde + NAD+ + H2O <=> Acetate + NADH + H+ (R00710, EC 1.2.1.3). Catalysed by aldehyde dehydrogenase (NAD+): Cpha266_2158.
- D-Glucose 1-phosphate => alpha-D-Glucose. D-Glucose 1-phosphate + H2O <=> alpha-D-Glucose + Orthophosphate (R00947, EC 3.1.3.10). Catalysed by glucose-1-phosphatase: Cpha266_1892.

Other genes on the map:
- Cpha266_0550: acetyl-coenzyme

Modules complete in this genome:
- Gluconeogenesis, oxaloacetate => fructose-6P (M00003)
- Pyruvate oxidation, pyruvate => acetyl-CoA (M00307)
